Path2Models BMID000000140708: Reactions with no subsystem (part 4 of 5)
Organism: Brachybacterium faecium (strain ATCC 43885 / DSM 4810 / NCIB 9860)
708 reactions and 432 genes.

- thioredoxin + a protein-L-methionine-(S)-S-oxide <-> thioredoxin disulfide + H2O + L-methionine zwitterion in the intracellular. MNXR63596_i (EC 1.8.4.11), encoded by MetaCyc_GH3P_1373_MONOMER.
- H2O + a protein with N-terminal methionine <-> L-methionine zwitterion + a peptide in the intracellular. MNXR61744_i (EC 3.4.11.18), encoded by MetaCyc_GH3P_1452_MONOMER or MetaCyc_GH3P_1657_MONOMER or MetaCyc_GH3P_2352_MONOMER.
- H2O + a 5-oxoprolyl-peptide <-> a peptide + 5-oxo-L-prolinate in the intracellular. MNXR61767_i (EC 3.4.19.3, 3.4.19.6), encoded by MetaCyc_GH3P_210_MONOMER.
- protein polypeptide chain <-> a peptide in the intracellular. MNXR61742_i (EC 3.4.11.15, 3.4.11.20, 3.4.11.21, 3.4.11.3, 3.4.11.6, 3.4.18.1, 3.4.21.-, 3.4.21.1, 3.4.21.10, 3.4.21.100, 3.4.21.102, 3.4.21.103, 3.4.21.106, 3.4.21.107, 3.4.21.108, 3.4.21.109, 3.4.21.112, 3.4.21.117, 3.4.21.118, 3.4.21.12, 3.4.21.19, 3.4.21.2, 3.4.21.20, 3.4.21.25, 3.4.21.26, 3.4.21.3, 3.4.21.34, 3.4.21.35, 3.4.21.36, 3.4.21.37, 3.4.21.39, 3.4.21.4, 3.4.21.48, 3.4.21.49, 3.4.21.50, 3.4.21.53, 3.4.21.57, 3.4.21.59, 3.4.21.61, 3.4.21.62, 3.4.21.63, 3.4.21.64, 3.4.21.65, 3.4.21.66, 3.4.21.67, 3.4.21.70, 3.4.21.71, 3.4.21.76, 3.4.21.78, 3.4.21.79, 3.4.21.80, 3.4.21.81, 3.4.21.82, 3.4.21.90, 3.4.21.91, 3.4.21.92, 3.4.21.93, 3.4.21.94, 3.4.21.96, 3.4.21.97, 3.4.21.99, 3.4.22.1, 3.4.22.10, 3.4.22.15, 3.4.22.16, 3.4.22.2, 3.4.22.25, 3.4.22.27, 3.4.22.3, 3.4.22.30, 3.4.22.31, 3.4.22.32, 3.4.22.33, 3.4.22.34, 3.4.22.35, 3.4.22.37, 3.4.22.38, 3.4.22.39, 3.4.22.41, 3.4.22.42, 3.4.22.43, 3.4.22.44, 3.4.22.46, 3.4.22.47, 3.4.22.48, 3.4.22.50, 3.4.22.51, 3.4.22.52, 3.4.22.6, 3.4.22.67, 3.4.22.7, 3.4.22.8, 3.4.23.1, 3.4.23.12, 3.4.23.16, 3.4.23.18, 3.4.23.19, 3.4.23.2, 3.4.23.20, 3.4.23.21, 3.4.23.22, 3.4.23.23, 3.4.23.24, 3.4.23.25, 3.4.23.26, 3.4.23.28, 3.4.23.29, 3.4.23.3, 3.4.23.30, 3.4.23.31, 3.4.23.32, 3.4.23.34, 3.4.23.40, 3.4.23.41, 3.4.23.42, 3.4.23.44, 3.4.23.47, 3.4.23.49, 3.4.23.5, 3.4.24.1, 3.4.24.11, 3.4.24.12, 3.4.24.15, 3.4.24.17, 3.4.24.18, 3.4.24.20, 3.4.24.21, 3.4.24.22, 3.4.24.23, 3.4.24.24, 3.4.24.25, 3.4.24.26, 3.4.24.27, 3.4.24.28, 3.4.24.29, 3.4.24.30, 3.4.24.31, 3.4.24.33, 3.4.24.34, 3.4.24.35, 3.4.24.36, 3.4.24.37, 3.4.24.38, 3.4.24.39, 3.4.24.40, 3.4.24.41, 3.4.24.42, 3.4.24.43, 3.4.24.44, 3.4.24.45, 3.4.24.46, 3.4.24.47, 3.4.24.48, 3.4.24.49, 3.4.24.50, 3.4.24.51, 3.4.24.52, 3.4.24.53, 3.4.24.54, 3.4.24.6, 3.4.24.60, 3.4.24.61, 3.4.24.62, 3.4.24.63, 3.4.24.65, 3.4.24.66, 3.4.24.67, 3.4.24.69, 3.4.24.72, 3.4.24.73, 3.4.24.74, 3.4.24.78, 3.4.24.81, 3.4.24.83, 3.4.24.85, 3.4.25.1, 5.3.4.1), encoded by MetaCyc_GH3P_952_MONOMER or MetaCyc_GH3P_953_MONOMER or MetaCyc_GH3P_2465_MONOMER or MetaCyc_GH3P_3061_MONOMER.
- H2O + a peptide with a leader sequence <-> a leader sequence + a peptide in the intracellular. MNXR61786_i (EC 3.4.21.89), encoded by MetaCyc_GH3P_1000_MONOMER or MetaCyc_GH3P_1001_MONOMER.
- 2 H(+) + an N-acylated amino acid + a peptide <-> an N-acylated peptide + H2O in the intracellular. MNXR61856_i (EC 3.4.19.1), encoded by MetaCyc_GH3P_2445_MONOMER or MetaCyc_GH3P_2885_MONOMER or MetaCyc_GH3P_3035_MONOMER.
- dipeptide <-> a peptide in the intracellular. MNXR61752_i (EC 3.4.14.1), encoded by MetaCyc_GH3P_2445_MONOMER or MetaCyc_GH3P_2885_MONOMER or MetaCyc_GH3P_3035_MONOMER.
- H2O + a peptide <-> an L-amino acid + a peptide in the intracellular. MNXR61739_i (EC 3.4.11.1, 3.4.11.14, 3.4.11.16, 3.4.11.9, 3.4.16.5, 3.4.17.1, 3.4.17.18, 3.4.17.19), encoded by MetaCyc_GH3P_1637_MONOMER or MetaCyc_GH3P_1713_MONOMER or MetaCyc_GH3P_2665_MONOMER or MetaCyc_GH3P_401_MONOMER or MetaCyc_GH3P_1127_MONOMER or MetaCyc_GH3P_1542_MONOMER.
- H2O + protein polypeptide chain <-> an L-amino acid + a peptide in the intracellular. MNXR61741_i (EC 3.4.11.-, 3.4.11.13, 3.4.11.22, 3.4.11.23), encoded by MetaCyc_GH3P_1713_MONOMER or MetaCyc_GH3P_2665_MONOMER.
- big endothelin <-> endothelin 1 + a peptide in the intracellular. MNXR61813_i (EC 3.4.24.71), encoded by MetaCyc_GH3P_1175_MONOMER.
- L-proline + a peptide <-> a L-prolyl peptide + H2O in the intracellular. MNXR61747_i (EC 3.4.11.5), encoded by MetaCyc_GH3P_584_MONOMER.
- H2O + a O-sialoglycoprotein <-> a peptide in the intracellular. MNXR61809_i (EC 3.4.24.57), encoded by MetaCyc_GH3P_1933_MONOMER.
- oligopeptide <-> a peptide in the intracellular. MNXR61783_i (EC 3.4.21.83, 3.4.24.16, 3.4.24.70), encoded by MetaCyc_GH3P_343_MONOMER or MetaCyc_GH3P_344_MONOMER.
- thioredoxin <-> thioredoxin disulfide + 2 e(-) in the intracellular. MNXR64198_i, no gene assigned.
- thioredoxin + ribonucleoside diphosphate <-> thioredoxin disulfide + H2O + 2'-deoxyribonucleoside diphosphate in the intracellular. 2'-Deoxyribonucleoside diphosphate:oxidized-thioredoxin 2'-oxidoreductase (EC 1.17.4.1), encoded by MetaCyc_GH3P_2804_MONOMER.
- a DNA containing 6-O-methylguanine + peptidyl-cysteine <-> DNA (without 6-O-methylguanine) + a protein-S-methyl-L-cysteine in the intracellular. MNXR61487_i (EC 2.1.1.63), encoded by MetaCyc_GH3P_944_MONOMER.
- a sophorosyloxyfatty acid O(6'')-acetate: + H2O <-> a sophorosyloxyfatty acid: + acetate + H(+) in the intracellular. RXN-13890, encoded by MetaCyc_GH3P_165_MONOMER.
- citrate + a [citrate-lyase] (acetyl form) <-> a [citrate-lyase] (citryl form) + acetate in the intracellular. MNXR20229_i (EC 2.8.3.10), encoded by MetaCyc_GH3P_46_MONOMER.
- oxaloacetate + a [citrate-lyase] (acetyl form) <-> a [citrate-lyase] (citryl form) in the intracellular. MNXR20228_i (EC 4.1.3.34), encoded by MetaCyc_GH3P_46_MONOMER.
- 2 H(+) + acetate + L-selenocysteine zwitterion <-> H(+) + O-acetyl-L-serine zwitterion + hydrogen selenide in the intracellular. O3-Acetyl-L-serine acetate-lyase (adding hydrogen sulfide) (EC 2.5.1.47), encoded by MetaCyc_GH3P_968_MONOMER or MetaCyc_GH3P_3017_MONOMER or MetaCyc_GH3P_1228_MONOMER.
- Ubiquinone-8 + sn-glycerol 3-phosphate(2-) <-> ubiquinol-8 + glycerone phosphate in the intracellular. MNXR55516_i (EC 1.1.5.3, 1.1.99.5), encoded by MetaCyc_GH3P_2988_MONOMER.
- pyruvate + glycerone phosphate <-> glycerone + phosphoenolpyruvate in the intracellular. Phosphoenolpyruvate:glycerone phosphotransferase (EC 2.7.1.121), encoded by MetaCyc_GH3P_53_MONOMER or MetaCyc_GH3P_117_MONOMER or MetaCyc_GH3P_118_MONOMER or MetaCyc_GH3P_2975_MONOMER.
- pyruvate + 3'-phospho-L-histidine <-> a [protein]-L-histidine + phosphoenolpyruvate in the intracellular. MNXR61613_i (EC 2.7.3.9), encoded by MetaCyc_GH3P_700_MONOMER.
- H(+) + a protein N-phospho-L-histidine + ADP <-> ATP + a [protein]-L-histidine in the intracellular. MNXR19579_i (EC 2.7.13.3), encoded by MetaCyc_GH3P_927_MONOMER or MetaCyc_GH3P_1828_MONOMER.
- H(+) + a 3-oxo-pimelyl-[acp] methyl ester + NADPH <-> a 3R-hydroxypimelyl-[acp] methyl ester + NADP(+) in the intracellular. MNXR21510_i (EC 1.1.1.100), encoded by MetaCyc_GH3P_2341_MONOMER.
- H(+) + a cis,cis-delta7,19-3-oxo-C38:2-[acp] + NADPH <-> a cis,cis-delta7,19-3-hydroxyC38:2-[acp] + NADP(+) in the intracellular. MNXR64040_i (EC 1.1.1.100), encoded by MetaCyc_GH3P_2341_MONOMER or MetaCyc_GH3P_1586_MONOMER.
- H(+) + a cis,cis-delta21,39-3-oxo-C58:2-[acp] + NADPH <-> a cis,cis-delta21,39-3-hydroxyC58:2-[acp] + NADP(+) in the intracellular. MNXR64074_i (EC 1.1.1.100), encoded by MetaCyc_GH3P_2341_MONOMER or MetaCyc_GH3P_1586_MONOMER.
- H(+) + a cis,cis-delta11,29-3-oxo-C48:2-[acp] + NADPH <-> a cis,cis-delta11,29-3-hydroxy C48:2-[acp] + NADP(+) in the intracellular. MNXR64085_i (EC 1.1.1.100), encoded by MetaCyc_GH3P_2341_MONOMER or MetaCyc_GH3P_1586_MONOMER.
- H(+) + a 3-oxo-cis-Δ7-tetradecenoyl-[acp] + NADPH <-> a 3R-hydroxy cis Δ7-tetradecenoyl-[acp] + NADP(+) in the intracellular. MNXR20965_i (EC 1.1.1.100), encoded by MetaCyc_GH3P_2341_MONOMER or MetaCyc_GH3P_1586_MONOMER.
- a 3R-hydroxy cis Δ7-tetradecenoyl-[acp] <-> a trans-Δ3-cis-Δ7-tetradecenoyl-[acp] + H2O in the intracellular. MNXR20966_i (EC 4.2.1.59), no gene assigned.
- H(+) + trans-Δ2, cis-Δ4-decadienoyl-CoA + NADPH <-> NADP(+) + trans-dec-2-enoyl-CoA in the intracellular. MNXR20300_i (EC 1.3.1.34), encoded by MetaCyc_GH3P_608_MONOMER.
- H(+) + a 3-oxo-cis-vaccenoyl-[acp] + NADPH <-> a (R)-3-hydroxy-cis-vaccenoyl-[acp] + NADP(+) in the intracellular. MNXR23892_i (EC 1.1.1.100), encoded by MetaCyc_GH3P_2341_MONOMER.
- a (R)-3-hydroxy-cis-vaccenoyl-[acp] <-> a cis-vaccen-2-enoyl-[acp] + H2O in the intracellular. MNXR23893_i (EC 4.2.1.59), no gene assigned.
- H(+) + a cis-vaccen-2-enoyl-[acp] + NADPH <-> a cis-vaccenoyl-[acp] + NADP(+) in the intracellular. MNXR23894_i, no gene assigned.
- H(+) + cis-vaccenate + holo-[acyl-carrier protein] <-> a cis-vaccenoyl-[acp] + H2O in the intracellular. MNXR37890_i (EC 3.1.2.14), no gene assigned.
- H(+) + NADP(+) + a trans-3-enoyl-CoA <-> a 2-trans-4-cis-dienoyl-CoA + NADPH in the intracellular. MNXR22954_i (EC 1.3.1.34), encoded by MetaCyc_GH3P_608_MONOMER.
- H(+) + a cis,cis-delta13,25-3-oxo-C44:2-[acp] + NADPH <-> a cis,cis-delta13,25-3-hydroxyC44:2-[acp] + NADP(+) in the intracellular. MNXR64031_i (EC 1.1.1.100), encoded by MetaCyc_GH3P_2341_MONOMER or MetaCyc_GH3P_1586_MONOMER.
- NADPH + a trans-2,trans-4-dienoyl-CoA <-> NADP(+) + a trans-3-enoyl-CoA in the intracellular. MNXR22202_i (EC 1.3.1.34), encoded by MetaCyc_GH3P_608_MONOMER.
- H(+) + a cis-delta19-3-oxo-C38:1-[acp] + NADPH <-> a cis-delta19-3-hydroxyC38:1-[acp] + NADP(+) in the intracellular. MNXR64012_i (EC 1.1.1.100), encoded by MetaCyc_GH3P_2341_MONOMER.
- H(+) + a cis-delta21-3-oxo-C40:1-[acp] + NADPH <-> a cis-delta21-3-hydroxyC40:1-[acp] + NADP(+) in the intracellular. MNXR64043_i (EC 1.1.1.100), encoded by MetaCyc_GH3P_2341_MONOMER.
- H(+) + NADPH + a 3-oxo-palmitoyl-[acp] <-> an (R)-3-hydroxypalmitoyl-[acp] + NADP(+) in the intracellular. MNXR23882_i (EC 1.1.1.100), encoded by MetaCyc_GH3P_2341_MONOMER.
- H2O + a trans hexadecenoyl-[acp] <-> an (R)-3-hydroxypalmitoyl-[acp] in the intracellular. MNXR20008_i (EC 4.2.1.59), no gene assigned.
- H(+) + a cis-delta11-3-oxo-C30:1-[acp] + NADPH <-> a cis-delta11-3-hydroxyC30:1-[acp] + NADP(+) in the intracellular. MNXR64021_i (EC 1.1.1.100), encoded by MetaCyc_GH3P_2341_MONOMER.
- H(+) + a cis-delta9-3-oxo-C28:1-[acp] + NADPH <-> a cis-delta9-3-hydroxyC28:1-[acp] + NADP(+) in the intracellular. MNXR64035_i (EC 1.1.1.100), encoded by MetaCyc_GH3P_2341_MONOMER.
- H(+) + NADPH + 3-oxo-docosapentaenoyl-CoA <-> NADP(+) + 3-hydroxy-docosapentaenoyl-CoA in the intracellular. MNXR62989_i (EC 1.1.1.100), encoded by MetaCyc_GH3P_2341_MONOMER or MetaCyc_GH3P_1586_MONOMER.
- H(+) + a cis,cis-delta17,29-3-oxo-C48:2-[acp] + NADPH <-> a cis,cis-delta17,29-3-hydroxyC48:2-[acp] + NADP(+) in the intracellular. MNXR64079_i (EC 1.1.1.100), encoded by MetaCyc_GH3P_2341_MONOMER or MetaCyc_GH3P_1586_MONOMER.
- H(+) + a 3-oxo-glutaryl-[acp] methyl ester + NADPH <-> a 3R-hydroxyglutaryl-[acp] methyl ester + NADP(+) in the intracellular. MNXR21506_i (EC 1.1.1.100), encoded by MetaCyc_GH3P_2341_MONOMER or MetaCyc_GH3P_1586_MONOMER.
- H(+) + NADPH + a 3-oxoacyl-[acp] <-> NADP(+) + a (3R)-3-hydroxyacyl-[acyl-carrier protein] in the intracellular. MNXR19616_i (EC 1.1.1.100), encoded by MetaCyc_GH3P_2341_MONOMER or MetaCyc_GH3P_1586_MONOMER.
- H2O + a trans-2-enoyl-[acyl-carrier protein] <-> a (3R)-3-hydroxyacyl-[acyl-carrier protein] in the intracellular. MNXR19611_i (EC 4.2.1.59), no gene assigned.
- 3 H(+) + NADP(+) + divinyl protochlorophyllide a <-> NADPH + 131-oxo-magnesium-protoporphyrin IX 13-monomethyl ester in the intracellular. MNXR37828_i (EC 1.14.13.-), no gene assigned.
- 3 H(+) + NADP(+) + 131-oxo-magnesium-protoporphyrin IX 13-monomethyl ester <-> NADPH + 131-hydroxy-magnesium-protoporphyrin IX 13-monomethyl ester in the intracellular. MNXR37827_i (EC 1.14.13.-), no gene assigned.
- H2O + NADPH + magnesium-protoporphyrin IX 13-monomethyl ester <-> 3 H(+) + NADP(+) + 131-hydroxy-magnesium-protoporphyrin IX 13-monomethyl ester in the intracellular. MNXR52397_i (EC 1.14.13.-), no gene assigned.
- H(+) + a 3-oxo-petroslinoyl-[acp] + NADPH <-> a (R)-3-hydroxypetroselinoyl-[acp] + NADP(+) in the intracellular. MNXR23888_i (EC 1.1.1.100), encoded by MetaCyc_GH3P_2341_MONOMER.
- H(+) + a cis-delta13-3-oxo-C32:1-[acp] + NADPH <-> a cis-delta13-3-hydroxyC32:1-[acp] + NADP(+) in the intracellular. MNXR64039_i (EC 1.1.1.100), encoded by MetaCyc_GH3P_2341_MONOMER.
- H(+) + a cis-delta15-3-oxo-C34:1-[acp] + NADPH <-> a cis-delta15-3-hydroxyC34:1-[acp] + NADP(+) in the intracellular. MNXR64051_i (EC 1.1.1.100), encoded by MetaCyc_GH3P_2341_MONOMER.
- H(+) + a cis,cis-delta19,37-3-oxo-C56:2-[acp] + NADPH <-> a cis,cis-delta19,37-3-hydroxy-C56:2-[acp] + NADP(+) in the intracellular. MNXR64059_i (EC 1.1.1.100), encoded by MetaCyc_GH3P_2341_MONOMER or MetaCyc_GH3P_1586_MONOMER.
- H(+) + a cis,cis-delta15,27-3-oxo-C46:2-[acp] + NADPH <-> a cis,cis-delta15,27-3-hydroxyC46:2-[acp] + NADP(+) in the intracellular. MNXR64065_i (EC 1.1.1.100), encoded by MetaCyc_GH3P_2341_MONOMER or MetaCyc_GH3P_1586_MONOMER.
- H(+) + a cis,cis-delta9,27-3-oxo-C46:2-[acp] + NADPH <-> a cis,cis-delta9,27-3-hydroxyC46:2-[acp] + NADP(+) in the intracellular. MNXR64073_i (EC 1.1.1.100), encoded by MetaCyc_GH3P_2341_MONOMER or MetaCyc_GH3P_1586_MONOMER.
- H(+) + a cis-delta7-3-oxo-C26:1-[acp] + NADPH <-> a cis-delta7-3-hydroxyC26:1-[acp] + NADP(+) in the intracellular. MNXR64052_i (EC 1.1.1.100), encoded by MetaCyc_GH3P_2341_MONOMER.
- H(+) + NADPH + a 3-oxo-myristoyl-[acp] <-> NADP(+) + an (3R)-3-hydroxymyristoyl-[acp] in the intracellular. MNXR23878_i (EC 1.1.1.100), encoded by MetaCyc_GH3P_2341_MONOMER.
- H2O + a trans tetradec-2-enoyl-[acp] <-> an (3R)-3-hydroxymyristoyl-[acp] in the intracellular. MNXR23879_i (EC 4.2.1.59), no gene assigned.
- H(+) + a cis,cis-delta13,31-3-oxo-C50:2-[acp] + NADPH <-> a cis,cis-delta13,31-3-hydroxy C50:2-[acp] + NADP(+) in the intracellular. MNXR64011_i (EC 1.1.1.100), encoded by MetaCyc_GH3P_2341_MONOMER or MetaCyc_GH3P_1586_MONOMER.
- H(+) + NADPH + a 3-oxo-octanoyl-[acp] <-> a (R)-3-hydroxyoctanoyl-[acp] + NADP(+) in the intracellular. MNXR23868_i (EC 1.1.1.100), encoded by MetaCyc_GH3P_2341_MONOMER.
- H2O + a trans oct-2-enoyl-[acp] <-> a (R)-3-hydroxyoctanoyl-[acp] in the intracellular. MNXR20007_i (EC 4.2.1.59), no gene assigned.
- H(+) + oxalatosuccinate(3-) + NADPH <-> D-threo-isocitrate(3-) + NADP(+) in the intracellular. MNXR5632_i (EC 1.1.1.-, 1.1.1.42), encoded by MetaCyc_GH3P_2200_MONOMER.
- citrate <-> D-threo-isocitrate(3-) in the intracellular. RXN-14047, encoded by MetaCyc_GH3P_574_MONOMER or MetaCyc_GH3P_1450_MONOMER.
- H2O + cis-aconitate(3-) <-> D-threo-isocitrate(3-) in the intracellular. MNXR444_i (EC 4.2.1.3), encoded by MetaCyc_GH3P_574_MONOMER or MetaCyc_GH3P_1450_MONOMER.
- H(+) + a cis,cis-delta9,21-3-oxo-C40:2-[acp] + NADPH <-> a cis,cis-delta9,21-3-hydroxyC40:2-[acp] + NADP(+) in the intracellular. MNXR64037_i (EC 1.1.1.100), encoded by MetaCyc_GH3P_2341_MONOMER or MetaCyc_GH3P_1586_MONOMER.
- H(+) + NADPH + a 3-oxo-decanoyl-[acp] <-> NADP(+) + an (R)-3-hydroxydecanoyl-[acp] in the intracellular. MNXR23871_i (EC 1.1.1.100), encoded by MetaCyc_GH3P_2341_MONOMER.
- H2O + a trans-Δ2-decenoyl-[acp] <-> an (R)-3-hydroxydecanoyl-[acp] in the intracellular. MNXR20342_i (EC 4.2.1.59), no gene assigned.
- H(+) + a cis,cis-delta17,35-3-oxo-C54:2-[acp] + NADPH <-> a cis,cis-delta17,35-3-hydroxyC54:2-[acp] + NADP(+) in the intracellular. MNXR64025_i (EC 1.1.1.100), encoded by MetaCyc_GH3P_2341_MONOMER or MetaCyc_GH3P_1586_MONOMER.
- H(+) + a cis,cis-delta5,17-3-oxo-C36:2-[acp] + NADPH <-> a cis,cis-delta5,17-3-hydroxyC36:2[acp] + NADP(+) in the intracellular. MNXR64058_i (EC 1.1.1.100), encoded by MetaCyc_GH3P_2341_MONOMER or MetaCyc_GH3P_1586_MONOMER.
- H(+) + NADPH + a 3-oxo-dodecanoyl-[acp] <-> a (R)-3-hydroxydodecanoyl-[acp] + NADP(+) in the intracellular. MNXR23874_i (EC 1.1.1.100), encoded by MetaCyc_GH3P_2341_MONOMER.
- H2O + a trans dodec-2-enoyl-[acp] <-> a (R)-3-hydroxydodecanoyl-[acp] in the intracellular. MNXR23875_i (EC 4.2.1.59), no gene assigned.
- H(+) + a cis,cis-delta11,23-3-oxo-C42:2-[acp] + NADPH <-> a cis,cis-delta11,23-3-hydroxyC42:2-[acp] + NADP(+) in the intracellular. MNXR64075_i (EC 1.1.1.100), encoded by MetaCyc_GH3P_2341_MONOMER or MetaCyc_GH3P_1586_MONOMER.
- H(+) + N-acetyl-L-2-aminoadipate 6-phosphate + NADPH <-> N-acetyl-L-2-aminoadipate semialdehyde + NADP(+) + phosphate in the intracellular. MNXR22677_i, encoded by MetaCyc_GH3P_2169_MONOMER.
- H(+) + (S)-2-hydroxy-2-ethyl-3-oxobutanoate + NADPH <-> (2R,3R)-2,3-dihydroxy-3-methylpentanoate + NADP(+) in the intracellular. MNXR3146_i (EC 1.1.1.86), encoded by MetaCyc_GH3P_1874_MONOMER.
- H(+) + diphosphate(3-) + GTP <-> H(+) + guanosine 3'-diphosphate 5'-triphosphate + H2O in the intracellular. MNXR63945_i (EC 3.1.7.2), encoded by MetaCyc_GH3P_1397_MONOMER.
- 2 H(+) + 3-oxocholest-4-en-26-oate + CoA + ATP <-> diphosphate(3-) + AMP + 3-oxocholest-4-en-26-oyl-CoA in the intracellular. MNXR62670_i (EC 6.2.1.3), encoded by MetaCyc_GH3P_1440_MONOMER.
- H(+) + 2 phosphate <-> diphosphate(3-) + H2O in the intracellular. diphosphate phosphohydrolase (EC 3.6.1.1), encoded by MetaCyc_GH3P_2520_MONOMER or MetaCyc_GH3P_1272_MONOMER or MetaCyc_GH3P_2259_MONOMER.
- diphosphate(3-) + AMP + 3-[(3aS,4S,7aS)-7a-methyl-1,5-dioxo-octahydro-1H-inden-4-yl]propanoyl-CoA <-> CoA + ATP + 9,17-dioxo-1,2,3,4,10,19-hexanorandrostan-5-oate in the intracellular. MNXR22341_i (EC 6.2.1.3), encoded by MetaCyc_GH3P_1440_MONOMER.
- diphosphate(3-) + AMP + a tRNA 2-thiouridine34 + a [TusE sulfur carrier protein]-L-cysteine <-> a tRNA uridine34 + a [TusE sulfur carrier protein]-S-sulfanylcysteine + ATP in the intracellular. MNXR24126_i, encoded by MetaCyc_GH3P_1890_MONOMER.
- pristanate + CoA + ATP <-> pristanoyl-CoA + diphosphate(3-) + AMP in the intracellular. RXN66-484, encoded by MetaCyc_GH3P_1440_MONOMER.
- phytenate: C20H37O2 + ATP + CoA <-> phytenoyl-CoA: C41H68N7O17P3S + AMP + diphosphate(3-) in the intracellular. RXN66-480, encoded by MetaCyc_GH3P_1440_MONOMER.
- a 2-methyl branched 2,3,4-saturated fatty acid: + CoA + ATP <-> a 2-methyl branched 2,3,4-saturated fatty acyl-CoA: + diphosphate(3-) + AMP in the intracellular. RXN66-483, encoded by MetaCyc_GH3P_1440_MONOMER.
- caprate + CoA + ATP <-> diphosphate(3-) + AMP + decanoyl-CoA in the intracellular. MNXR1994_i (EC 6.2.1.3), encoded by MetaCyc_GH3P_1440_MONOMER.
- diphosphate(3-) + (Z)-15-tetracosenoyl-CoA + AMP <-> CoA + ATP + nervonate in the intracellular. MNXR55353_i (EC 6.2.1.3), encoded by MetaCyc_GH3P_1440_MONOMER.
- diphosphate(3-) + AMP + eicosapentaenoyl-CoA <-> CoA + all-cis-5,8,11,14,17-icosapentaenoate + ATP in the intracellular. MNXR62726_i (EC 6.2.1.3), encoded by MetaCyc_GH3P_1440_MONOMER.
- ATP + a glutamine synthase <-> diphosphate(3-) + adenylyl-glutamine synthase in the intracellular. MNXR20434_i (EC 2.7.7.42), encoded by MetaCyc_GH3P_1651_MONOMER.
- diphosphate(3-) + AMP + α-linolenoyl-CoA <-> CoA + ATP + alpha-linolenate in the intracellular. MNXR55347_i (EC 6.2.1.3), encoded by MetaCyc_GH3P_1440_MONOMER.
- H(+) + isobutyryl-CoA + FAD <-> H(+) + FADH2 + methylacrylyl-CoA in the intracellular. MNXR62024_i (EC 1.3.8.-), encoded by MetaCyc_GH3P_47_MONOMER.
- H2O + methylacrylyl-CoA <-> 3-hydroxy-2-methylpropanoyl-CoA(4-) in the intracellular. MNXR62029_i (EC 4.2.1.17), encoded by MetaCyc_GH3P_462_MONOMER.
- H(+) + CoA + 3-hydroxy-2-isobutyrate <-> 3-hydroxy-2-methylpropanoyl-CoA(4-) + H2O in the intracellular. 3-Hydroxy-2-methylpropanoyl-CoA hydrolase (EC 3.1.2.4), encoded by MetaCyc_GH3P_462_MONOMER.
- H(+) + NADH(2-) + a trans hex-2-enoyl-[acp] <-> a hexanoyl-[acp] + NAD(+) in the intracellular. MNXR23949_i (EC 1.3.1.9), no gene assigned.
- holo-[acyl-carrier protein] + malonyl-CoA <-> CoA + a malonate decarboxylase (malonyl form) in the intracellular. MNXR63809_i (EC 2.3.1.-), encoded by MetaCyc_GH3P_1669_MONOMER.
- an N-formyl-L-methionyl-tRNAmet + H2O <-> a L-methionylaminoacyl-tRNA + formate in the intracellular. MNXR19949_i (EC 3.5.1.27), encoded by MetaCyc_GH3P_1270_MONOMER or MetaCyc_GH3P_1674_MONOMER.
- H2O + formyl-isoglutamine <-> formate + L-isoglutamine in the intracellular. MNXR22864_i, no gene assigned.
- H2O + formyl-L-methionyl peptide <-> H(+) + formate + methionyl peptide in the intracellular. Formyl-L-methionyl peptide amidohydrolase (EC 3.5.1.88), encoded by MetaCyc_GH3P_933_MONOMER.
- H(+) + formate + mycothiol <-> S-formylmycothiol + H2O in the intracellular. MNXR3633_i, no gene assigned.
- H(+) + NH4(+) <-> NH4(+) in the intracellular. MNXR24226_i, no gene assigned.
- H2O + [tRNAArg2]-adenosine34 <-> NH4(+) + [tRNAArg2]-inosine34 in the intracellular. MNXR24109_i (EC 3.5.4.-), encoded by MetaCyc_GH3P_331_MONOMER.
- N-acetylmuramoyl-L-alanyl-D-isoglutaminyl-N-(β-D-asparatyl)-L-lysyl-D-alanine-diphosphoundecaprenyl-N-acetylglucosamine + NH4(+) <-> N-acetylmuramoyl-L-alanyl-D-isoglutaminyl-N-(β-D-asparaginyl)-L-lysyl-D-alanine-diphosphoundecaprenyl-N-acetylglucosamine + H2O in the intracellular. MNXR21402_i, no gene assigned.
- H(+) + a peptidoglycan dimer (tetrapeptide) + Undecaprenyl diphosphate <-> 2 N-acetylmuramoyl-L-alanyl-D-isoglutaminyl-N-(β-D-asparaginyl)-L-lysyl-D-alanine-diphosphoundecaprenyl-N-acetylglucosamine in the intracellular. MNXR62355_i (EC 2.4.1.129), no gene assigned.
- 2 H(+) + carbamoyl phosphate(2-) + 2 ADP + phosphate <-> NH4(+) + 2 ATP + bicarbonate in the intracellular. R07641 (EC 6.3.4.16, 6.3.5.5), encoded by MetaCyc_GH3P_1473_MONOMER or MetaCyc_GH3P_1472_MONOMER.
- H2O + 2 an oxidized pseudoazurin + dinitrogen oxide <-> 2 H(+) + a reduced pseudoazurin + 2 nitric oxide in the intracellular. MNXR22275_i (EC 1.7.9.-), encoded by MetaCyc_GH3P_2853_MONOMER.
- pyruvate + hydroxylamine <-> H2O + pyruvate oxime in the intracellular. MNXR22557_i, no gene assigned.
- CoA + 3-oxoadipyl-CoA(5-) <-> acetyl-CoA(4-) + succinyl-CoA in the intracellular. MNXR63213_i (EC 2.3.1.174), encoded by MetaCyc_GH3P_3022_MONOMER.
- CoA + O-succinyl-L-homoserinate(1-) <-> L-homoserine zwitterion + succinyl-CoA in the intracellular. MNXR61980_i (EC 2.3.1.46), no gene assigned.
- ADP + phosphate + succinyl-CoA <-> CoA + succinate(2-) + ATP in the intracellular. MNXR64187_i (EC 6.2.1.5), encoded by MetaCyc_GH3P_906_MONOMER or MetaCyc_GH3P_907_MONOMER.
- acetoacetate + succinyl-CoA <-> succinate(2-) + acetoacetyl-CoA in the intracellular. MNXR64155_i (EC 2.8.3.5), no gene assigned.
- CoA + acetoacetyl-CoA <-> 2 acetyl-CoA(4-) in the intracellular. MNXR61851_i (EC 2.3.1.9), encoded by MetaCyc_GH3P_2342_MONOMER or MetaCyc_GH3P_3022_MONOMER or MetaCyc_GH3P_3123_MONOMER.
- H2O + (S)-2,3,4,5-tetrahydrodipicolinate(2-) + succinyl-CoA <-> CoA + L-2-succinylamino-6-oxoheptanedioate(3-) in the intracellular. MNXR64196_i (EC 2.3.1.117), encoded by MetaCyc_GH3P_1114_MONOMER.
- 4 H2O + 2 a peptidoglycan dimer (mycobacteria) <-> H(+) + a peptidoglycan with L,D cross-links (mycobacteria) + 4 D-alanine zwitterion + ω, mono-trans,octa-cis-decaprenyl diphosphate in the intracellular. MNXR21181_i, no gene assigned.
- H(+) + a peptidoglycan tetramer with L,D cross-links (L-lys-D-Asn-L-Lys) + 4 D-alanine zwitterion + Undecaprenyl diphosphate <-> 2 a peptidoglycan dimer (tetrapeptide) + 3 H2O in the intracellular. MNXR62356_i (EC 3.4.16.-), no gene assigned.
- D-alanine zwitterion + UDP-N-acetylmuramoyl-L-alanyl-γ-D-glutamyl-L-lysyl-D-alanine <-> UDP-N-acetylmuramoyl-L-alanyl-gamma-D-glutamyl-L-lysyl-D-alanyl-D-alanine(3-) + H2O in the intracellular. MNXR35070_i (EC 3.4.17.14), no gene assigned.
- H(+) + UDP-N-acetylmuramoyl-L-alanyl-gamma-D-glutamyl-L-lysyl-D-alanyl-D-alanine(3-) + ADP + phosphate <-> ATP + D-alanyl-D-alanine + UDP-N-acetylmuramoyl-L-alanyl-D-gamma-glutamyl-L-lysine(3-) in the intracellular. MNXR26369_i (EC 6.3.2.10), encoded by MetaCyc_GH3P_1074_MONOMER.
- a peptidoglycan dimer (meso-diaminopimelate containing) + 2 H2O <-> a peptidoglycan with D,D cross-links (meso-diaminopimelate containing) + 2 D-alanine zwitterion + Undecaprenyl diphosphate in the intracellular. MNXR62348_i (EC 3.4.16.4), encoded by MetaCyc_GH3P_1072_MONOMER.
- undecaprenyldiphosphonato-N-acetyl-(N-acetylglucosaminyl)muramoyl-L-alanyl-gamma-D-glutamyl-L-lysyl-D-alanyl-D-alanine + peptidoglycan <-> peptidoglycan + Undecaprenyl diphosphate in the intracellular. MNXR61525_i (EC 2.4.1.129), encoded by MetaCyc_GH3P_2623_MONOMER.
- H2O + peptidoglycan <-> N-acetyl-D-glucosamine + a peptidoglycan with cleaved N-acetyl-glucosamine in the intracellular. MNXR61699_i (EC 3.2.1.17), encoded by MetaCyc_GH3P_1566_MONOMER or MetaCyc_GH3P_3028_MONOMER.
- H2O + beta-D-GlcpNAc-(1->4)-beta-D-GlcpNAc-(1->4)-beta-D-GlcpNAc <-> N-acetyl-D-glucosamine + N,N'-diacetylchitobiose in the intracellular. MNXR62645_i (EC 3.2.1.52), encoded by MetaCyc_GH3P_566_MONOMER or MetaCyc_GH3P_2177_MONOMER or MetaCyc_GH3P_2627_MONOMER.
- H2O + chitodextrin <-> N,N'-diacetylchitobiose in the intracellular. MNXR62643_i (EC 3.2.1.14), encoded by MetaCyc_GH3P_2175_MONOMER or MetaCyc_GH3P_2176_MONOMER.
- H2O + chitin <-> N,N'-diacetylchitobiose in the intracellular. MNXR37580_i (EC 3.2.1.-), encoded by MetaCyc_GH3P_2175_MONOMER or MetaCyc_GH3P_2176_MONOMER.
- H(+) + a peptidoglycan dimer (meso-diaminopimelate containing) + Undecaprenyl diphosphate <-> 2 N-acetylmuramoyl-L-alanyl-D-glutamyl-meso-2,6-diaminopimelyl-D-alanyl-D-alanine-diphosphoundecaprenyl-N-acetylglucosamine in the intracellular. MNXR63920_i (EC 2.4.1.129), encoded by MetaCyc_GH3P_1072_MONOMER.
- pyruvate + 2-Hydroxyethyl-ThPP <-> H(+) + 2-acetyllactate + Thiamine diphosphate in the intracellular. 2-Acetolactate pyruvate-lyase (carboxylating) (EC 2.2.1.6), encoded by Bfae_18800 or Bfae_18810.
- a [lipoyl-carrier protein] N6-lipoyl-L-lysine + glycine cleavage system lipoyl carrier <-> a [glycine-cleavage complex H protein] N6-lipoyl-L-lysine + lipoylprotein in the intracellular. MNXR62752_i (EC 2.3.1.200), no gene assigned.
- AMP + a [glycine-cleavage complex H protein] N6-lipoyl-L-lysine <-> an apo glycine-cleavage complex H protein + lipoyl-AMP(1-) in the intracellular. MNXR62758_i (EC 2.7.7.63), encoded by MetaCyc_GH3P_969_MONOMER.
- AMP + a [lipoyl-carrier protein] N6-lipoyl-L-lysine <-> lipoyl-AMP(1-) + lipoylprotein in the intracellular. MNXR63595_i (EC 2.7.7.63), encoded by MetaCyc_GH3P_969_MONOMER.
- H2O + a [lipoyl-carrier protein] N6-lipoyl-L-lysine <-> lipoate + lipoylprotein in the intracellular. MNXR62751_i (EC 3.5.1.-), no gene assigned.
- a polycistronic tRNA precursor <-> a polycistronic tRNA precursor + a tRNA precursor with a 5' extension and a long 3' trailer in the intracellular. MNXR24306_i (EC 3.1.26.12), no gene assigned.
- 2 a biotinylated [BCCP monomer] <-> a biotinylated [BCCP dimer] in the intracellular. MNXR22800_i, no gene assigned.
- S-adenosyl-L-homocysteine + N7-methylguanine46 in tRNA <-> guanine46 in tRNA + S-adenosyl-L-methionine in the intracellular. MNXR24845_i (EC 2.1.1.33), encoded by MetaCyc_GH3P_931_MONOMER.
- S-adenosyl-L-homocysteine + a methylated methyl acceptor <-> S-adenosyl-L-methionine + a demethylated methyl acceptor in the intracellular. MNXR49698_i (EC 2.1.1.-), no gene assigned.
- H(+) + 2,4-dinitrophenyl-S-glutathione + Cl(-) <-> 1-chloro-2,4-dinitrobenzene + glutathione in the intracellular. MNXR61974_i (EC 2.5.1.18), encoded by MetaCyc_GH3P_1456_MONOMER.
- glutathione + 4-hydroxynon-2-enal <-> 4-hydroxy-2-nonenal-glutathione conjugate in the intracellular. MNXR63158_i (EC 2.5.1.18), encoded by MetaCyc_GH3P_1456_MONOMER.
- glutathione + RX <-> HX + a glutathione-toxin conjugate in the intracellular. MNXR20437_i (EC 2.5.1.18), encoded by MetaCyc_GH3P_1456_MONOMER.
- a tetrahydrofolate-glutamate + ATP + L-glutamate <-> a tetrahydrofolate-glutamate + ADP + phosphate in the intracellular. MNXR37108_i (EC 6.3.2.17), encoded by MetaCyc_GH3P_987_MONOMER.